Arachidonic acid metabolism in Sulfolobus islandicus (strain L.D.8.5 / Lassen #2)
Subsystem of Path2Models BMID000000140850, a genome-scale metabolic model of Sulfolobus islandicus (strain L.D.8.5 / Lassen #2). It holds 1 reaction and 2 genes.
The model assigns no subsystems; reactions are grouped by the KEGG pathway of their KEGG reaction, so a group may be only a fragment of its pathway. Arrows are two-way because the pipeline did not curate directions.

1. (5-Glutamyl)-peptide:amino-acid 5-glutamyltransferase (MNXR59551_i), EC 2.3.2.2
   H(+) + an L-amino acid + leukotriene C4 <=> 5-L-glutamyl amino acid + leukotriene D4  (intracellular)
   Genes: LD85_2410 or MetaCyc_GHS5_2424_MONOMER

Genes: LD85_2410, MetaCyc_GHS5_2424_MONOMER